Glycerophospholipid metabolism in Lactiplantibacillus plantarum
Subsystem of Lactobacillus plantarum strain P62 (Tjmoutinho/Lactobacillus), a genome-scale metabolic model of Lactiplantibacillus plantarum. It holds 10 reactions and 11 genes.
The model file names no subsystems; reactions are grouped by the subsystem or pathway that their identifiers have in BiGG, VMH, KEGG or MetaCyc, so a group may be only a fragment of its pathway.

- H2O + Glycerophosphocholine -> H+ + Glycerol-3-phosphate + Choline in the cytosol. sn-Glycero-3-phosphocholine glycerophosphohydrolase (EC 3.1.4.2, 3.1.4.46), encoded by 1590_._331_._peg_._2100 or 1590_._331_._peg_._2543 or 1590_._331_._peg_._586.
- O2 + Glycerol-3-phosphate -> H2O2 + Glycerone-phosphate in the cytosol. sn-Glycerol-3-phosphate:oxygen 2-oxidoreductase (EC 1.1.3.21), encoded by 1590_._331_._peg_._1778.
- NADP + Glycerol-3-phosphate <-> NADPH + H+ + Glycerone-phosphate in the cytosol. sn-Glycerol-3-phosphate:NADP+ 2-oxidoreductase (EC 1.1.1.94), encoded by 1590_._331_._peg_._1461 or 1590_._331_._peg_._1461.
- NAD + Glycerol-3-phosphate <-> NADH + H+ + Glycerone-phosphate in the cytosol. sn-Glycerol-3-phosphate:NAD+ 2-oxidoreductase (EC 1.1.1.8, 1.1.1.94), encoded by 1590_._331_._peg_._1461 or 1590_._331_._peg_._1461.
- Glycerone-phosphate + Acyl-CoA <-> CoA + Acylglycerone phosphate in the cytosol. Acyl-CoA:glycerone-phosphate O-acyltransferase (EC 2.3.1.42), encoded by 1590_._331_._peg_._2899.
- H2O + Glycerophosphoethanolamine <-> H+ + Glycerol-3-phosphate + Aminoethanol in the cytosol. sn-Glycero-3-phosphoethanolamine glycerophosphohydrolase (EC 3.1.4.2, 3.1.4.46), encoded by 1590_._331_._peg_._2100 or 1590_._331_._peg_._2543 or 1590_._331_._peg_._586.
- CTP + Glycerol-3-phosphate <-> PPi + CDPglycerol in the cytosol. CTP:sn-glycerol-3-phosphate cytidylyltransferase (EC 2.7.7.39), encoded by 1590_._331_._peg_._1883 or 1590_._331_._peg_._2980.
- Aminoethanol <-> NH3 + Acetaldehyde in the cytosol. ethanolamine ammonia-lyase (acetaldehyde-forming) (EC 4.3.1.7), encoded by 1590_._331_._peg_._2344.
- ATP + Choline <-> ADP + H+ + Phosphocholine in the cytosol. ATP:choline phosphotransferase (EC 2.7.1.32), encoded by 1590_._331_._peg_._726.
- CTP + Phosphoethanolamine <-> PPi + CDPethanolamine in the cytosol. CTP:ethanolamine-phosphate cytidylyltransferase (EC 2.7.7.14), encoded by 1590_._331_._peg_._545.